Lactobacillus paralimentarius DSM 19674 (Tjmoutinho/Lactobacillus): Tryptophan metabolism
Organism: Companilactobacillus paralimentarius
3 reactions and 2 genes.
The model file names no subsystems; reactions are grouped by the subsystem or pathway that their identifiers have in BiGG, VMH, KEGG or MetaCyc, so a group may be only a fragment of its pathway.

1. rxn03366 (rxn03366_c), EC 1.2.1.-
   H2O + NADP + 5-(2'-Formylethyl)-4,6-dihydroxypicolinate ⇌ NADPH + 2 H+ + 5-(2'-Carboxyethyl)-4,6-dihydroxypicolinate  (cytosol)
   Genes: 1423788_._3_._peg_._1416

2. rxn03365 (rxn03365_c), EC 1.2.1.-
   H2O + NAD + 5-(2'-Formylethyl)-4,6-dihydroxypicolinate ⇌ NADH + 2 H+ + 5-(2'-Carboxyethyl)-4,6-dihydroxypicolinate  (cytosol)
   Genes: 1423788_._3_._peg_._1416

3. 2-oxoadipate dehydrogenase complex (rxn01418_c), EC 1.2.4.2, 1.8.1.4, 2.3.1.61
   NAD + CoA + H+ + 2-Oxoadipate ⇌ NADH + CO2 + Glutaryl-CoA  (cytosol)
   Genes: 1423788_._3_._peg_._2446